Alanine, aspartate and glutamate metabolism in Rhodopseudomonas palustris CGA009
Subsystem of KBase model GCF_000195775.1, a genome-scale metabolic model of Rhodopseudomonas palustris CGA009. It holds 11 reactions and 18 genes.
The model file names no subsystems; reactions are grouped by the subsystem or pathway that their identifiers have in BiGG, VMH, KEGG or MetaCyc, so a group may be only a fragment of its pathway.

1. L-Aspartic acid:oxygen oxidoreductase (deaminating), EC 1.4.3.16, 1.4.3.2
   H2O + O2 + L-Aspartate → NH3 + H2O2 + Oxaloacetate  (cytosol)
   Genes: TX73_RS05395

2. L-Aspartate:2-oxoglutarate aminotransferase, EC 2.6.1.1
   2-Oxoglutarate + L-Aspartate ⇌ L-Glutamate + Oxaloacetate  (cytosol)
   Genes: TX73_RS22075 and TX73_RS12755 and TX73_RS00540

3. L-glutamine:D-fructose-6-phosphate isomerase (deaminating), EC 2.6.1.16
   L-Glutamine + D-fructose-6-phosphate ⇌ L-Glutamate + D-Glucosamine phosphate  (cytosol)
   Genes: TX73_RS13585

4. (S)-1-pyrroline-5-carboxylate:NAD+ oxidoreductase, EC 1.5.1.12
   2 H2O + NAD + 1-Pyrroline-5-carboxylate ⇌ NADH + L-Glutamate + H+  (cytosol)
   Genes: TX73_RS08050

5. 4-Aminobutanoate:2-oxoglutarate aminotransferase, EC 2.6.1.19
   2-Oxoglutarate + GABA ⇌ L-Glutamate + 4-Oxobutanoate  (cytosol)
   Genes: TX73_RS11845

6. L-Glutamate:ammonia ligase (ADP-forming), EC 6.3.1.2
   ATP + NH3 + L-Glutamate → ADP + Phosphate + L-Glutamine + H+  (cytosol)
   Genes: (TX73_RS15150 and TX73_RS07150) or TX73_RS21480

7. L-Glutamine amidohydrolase, EC 3.5.1.2, 3.5.1.38, 6.3.5.4
   H2O + L-Glutamine → NH3 + L-Glutamate  (cytosol)
   Genes: TX73_RS21490 or TX73_RS10145

8. L-Glutamate:NADP+ oxidoreductase (transaminating), EC 1.4.1.13
   NADP + 2 L-Glutamate ⇌ NADPH + 2-Oxoglutarate + L-Glutamine + H+  (cytosol)
   Genes: TX73_RS24140 and TX73_RS00690 and TX73_RS04585 and TX73_RS04580

9. L-Citrulline:L-aspartate ligase (AMP-forming), EC 6.3.4.5
   ATP + L-Aspartate + Citrulline ⇌ PPi + AMP + 2 H+ + L-Argininosuccinate  (cytosol)
   Genes: TX73_RS02035

10. 2-(Nomega-L-arginino)succinate arginine-lyase (fumarate-forming), EC 4.3.2.1
   L-Argininosuccinate ⇌ L-Arginine + Fumarate  (cytosol)
   Genes: TX73_RS24250

11. L-Aspartate:ammonia ligase (AMP-forming), EC 6.3.1.1, 6.3.5.4
   ATP + NH3 + L-Aspartate → PPi + AMP + 2 H+ + L-Asparagine  (cytosol)